AGORA2 Klebsiella pneumoniae subsp pneumoniae ST258 K28BO: Methane metabolism
Organism: Klebsiella pneumoniae subsp pneumoniae ST258 K28BO
7 reactions and 10 genes.
Reactions are grouped by the subsystem they have in other AGORA2 strains.

- D-arabino-6-Phospho-hex-3-ulose ⇌ D-Fructose 6-phosphate in the cytoplasm. 6-phospho-3-hexuloisomerase (EC 5.3.1.27), encoded by WP_002891476.1 or BN427_RS15565 or BN427_RS13850 or WP_002923185.1 or WP_002914200.1 or WP_002922139.1.
- formaldehyde + H2O + NAD+ → Formate + 2 H+ + NADH in the cytoplasm. aldehyde dehydrogenase (formaldehyde, NAD) (EC 1.2.1.46), no gene assigned.
- Formylmethanofuran + H2O ⇌ Formate + Methanofuran in the cytoplasm. Formylmethanofurate Hydrolase, encoded by WP_004152693.1.
- alpha,beta-Dihydroxyethyl-ThDP + formaldehyde ⇌ glycerone + H+ + Thiamine diphosphate in the cytoplasm. alpha,beta-Dihydroxyethyl-TPP:formaldehyde glycolaldehydetransferase, encoded by WP_002891360.1.
- formaldehyde + D-xylulose 5-phosphate(2-) ⇌ glycerone + Glyceraldehyde 3-phosphate in the cytoplasm. D-Xylulose-5-phosphate:formaldehyde glycolaldehydetransferase, encoded by WP_002891360.1.
- hydroxymethylglutathione + NAD+ ⇌ S-formylglutathionate(1-) + H+ + NADH in the cytoplasm. formaldehyde dehydrogenase (EC 1.1.1, 1.1.1.284), encoded by BN427_RS15985.
- S-(hydroxymethyl)glutathione(1-) + NADP+ ⇌ S-formylglutathionate(1-) + H+ + NADPH in the cytoplasm. S-(hydroxymethyl)glutathione:NADP+ oxidoreductase (EC 1.1.1.284), encoded by WP_004140529.1 or BN427_RS15985.